phaeogem Ectocarpus sp2 MALE: leukotriene biosynthesis
Organism: Ectocarpus
3 reactions and 3 genes.

- leukotriene A4 + H2O => leukotriene B4 in the cytosol. (7E,9E,11Z,14Z)-(5S,6S)-5,6-Epoxyicosa-7,9,11,14-tetraenoate, encoded by Ecto_sp2_M_contig4404_10520_1.
- leukotriene A4 + glutathione => leukotriene C4 in the cytosol. (7E,9E,11Z,14Z)-(5S,6S)-5,6-Epoxyicosa-7,9,11,14-, encoded by Ecto_sp2_M_contig870_15687_1.
- leukotriene D4 + H2O => glycine + leukotriene E4 in the cytosol. LTD4 dipeptidase, encoded by Ecto_sp2_M_contig704_14044_1.